Protein degradation in Homo sapiens
Subsystem of blankName (saracardoso/Metabolic_Models), a genome-scale metabolic model of Homo sapiens. It holds 35 reactions and 21 genes.

- albumin + 608 ATP + 1216 H2O => 608 ADP + 63 alanine + 27 arginine + 17 asparagine + 36 aspartate + 35 cysteine + 62 glutamate + 20 glutamine + 13 glycine + 619 H+ + 16 histidine + 9 isoleucine + 64 leucine + 60 lysine + 7 methionine + 35 phenylalanine + 608 Pi + 24 proline + 28 serine + 29 threonine + 2 tryptophan + 19 tyrosine + 43 valine in the cytosol. MAR05258, encoded by ALB. Closed in the default model.
- albumin [lysosome] + 608 ATP [lysosome] + 1216 H2O [lysosome] => 608 ADP [lysosome] + 63 alanine [lysosome] + 27 arginine [lysosome] + 17 asparagine [lysosome] + 36 aspartate [lysosome] + 35 cysteine [lysosome] + 62 glutamate [lysosome] + 20 glutamine [lysosome] + 13 glycine [lysosome] + 619 H+ [cytosol] + 16 histidine [lysosome] + 9 isoleucine [lysosome] + 64 leucine [lysosome] + 60 lysine [lysosome] + 7 methionine [lysosome] + 35 phenylalanine [lysosome] + 608 Pi [lysosome] + 24 proline [lysosome] + 28 serine [lysosome] + 29 threonine [lysosome] + 2 tryptophan [lysosome] + 19 tyrosine [lysosome] + 43 valine [lysosome]. MAR05259, encoded by CTSA or CTSG or LGMN or CTSZ or CTSH or CTSC or CTSD or NAPSA or CTSL or CTSV or CTSK or CTSS or CTSB or TPP1 or CTSW or CTSF or CTSE or CTSO. Closed in the default model.
- antichymotrypsin + 422 ATP + 844 H2O => 422 ADP + 34 alanine + 16 arginine + 19 asparagine + 25 aspartate + 3 cysteine + 29 glutamate + 17 glutamine + 16 glycine + 434 H+ + 9 histidine + 20 isoleucine + 59 leucine + 26 lysine + 14 methionine + 25 phenylalanine + 422 Pi + 16 proline + 30 serine + 29 threonine + 3 tryptophan + 9 tyrosine + 24 valine in the cytosol. MAR05260, no gene assigned. Closed in the default model.
- antichymotrypsin + 422 ATP + 844 H2O => 422 ADP + 34 alanine + 16 arginine + 19 asparagine + 25 aspartate + 3 cysteine + 29 glutamate + 17 glutamine + 16 glycine + 434 H+ + 9 histidine + 20 isoleucine + 59 leucine + 26 lysine + 14 methionine + 25 phenylalanine + 422 Pi + 16 proline + 30 serine + 29 threonine + 3 tryptophan + 9 tyrosine + 24 valine in the lysosome. MAR05261, encoded by CTSA or CTSG or LGMN or CTSZ or CTSH or CTSC or CTSD or NAPSA or CTSL or CTSV or CTSK or CTSS or CTSB or TPP1 or CTSW or CTSF or CTSE or CTSO. Closed in the default model.
- antitrypsin + 417 ATP + 834 H2O => 417 ADP + 26 alanine + 7 arginine + 19 asparagine + 24 aspartate + 3 cysteine + 32 glutamate + 18 glutamine + 24 glycine + 432 H+ + 13 histidine + 20 isoleucine + 51 leucine + 34 lysine + 10 methionine + 27 phenylalanine + 417 Pi + 19 proline + 25 serine + 30 threonine + 3 tryptophan + 6 tyrosine + 27 valine in the cytosol. MAR05262, no gene assigned. Closed in the default model.
- antitrypsin + 417 ATP + 834 H2O => 417 ADP + 26 alanine + 7 arginine + 19 asparagine + 24 aspartate + 3 cysteine + 32 glutamate + 18 glutamine + 24 glycine + 432 H+ + 13 histidine + 20 isoleucine + 51 leucine + 34 lysine + 10 methionine + 27 phenylalanine + 417 Pi + 19 proline + 25 serine + 30 threonine + 3 tryptophan + 6 tyrosine + 27 valine in the lysosome. MAR05263, encoded by CTSA or CTSG or LGMN or CTSZ or CTSH or CTSC or CTSD or NAPSA or CTSL or CTSV or CTSK or CTSS or CTSB or TPP1 or CTSW or CTSF or CTSE or CTSO. Closed in the default model.
- apoB100 + 4560 ATP + 9120 H2O => 4560 ADP + 275 alanine + 150 arginine + 247 asparagine + 233 aspartate + 25 cysteine + 298 glutamate + 230 glutamine + 207 glycine + 4584 H+ + 115 histidine + 285 isoleucine + 533 leucine + 357 lysine + 79 methionine + 224 phenylalanine + 4560 Pi + 171 proline + 392 serine + 300 threonine + 37 tryptophan + 151 tyrosine + 252 valine in the cytosol. MAR05264, no gene assigned. Closed in the default model.
- apoB100 + 4560 ATP + 9120 H2O => 4560 ADP + 275 alanine + 150 arginine + 247 asparagine + 233 aspartate + 25 cysteine + 298 glutamate + 230 glutamine + 207 glycine + 4584 H+ + 115 histidine + 285 isoleucine + 533 leucine + 357 lysine + 79 methionine + 224 phenylalanine + 4560 Pi + 171 proline + 392 serine + 300 threonine + 37 tryptophan + 151 tyrosine + 252 valine in the lysosome. MAR05265, encoded by CTSA or CTSG or LGMN or CTSZ or CTSH or CTSC or CTSD or NAPSA or CTSL or CTSV or CTSK or CTSS or CTSB or TPP1 or CTSW or CTSF or CTSE or CTSO.
- apo-[ACP] + 123 ATP + 246 H2O => 123 ADP + 11 alanine + 9 arginine + asparagine + 8 aspartate + 2 cysteine + 5 glutamate + 7 glutamine + 6 glycine + 123 H+ + histidine + 4 isoleucine + 20 leucine + 4 lysine + 5 methionine + 3 phenylalanine + 123 Pi + 9 proline + 8 serine + 6 threonine + 4 tyrosine + 11 valine in the cytosol. MAR05266, no gene assigned. Closed in the default model.
- 86 ATP + 172 H2O + mitoApo-[ACP] => 86 ADP + 3 alanine + arginine + asparagine + 13 aspartate + cysteine + 9 glutamate + 3 glutamine + 3 glycine + 100 H+ + histidine + 8 isoleucine + 10 leucine + 7 lysine + 5 methionine + 3 phenylalanine + 86 Pi + 5 proline + 3 serine + threonine + 4 tyrosine + 6 valine in the mitochondria. MAR05267, no gene assigned. Closed in the default model.
- apoC1 + 82 ATP + 164 H2O => 82 ADP + 5 alanine + 4 arginine + asparagine + 4 aspartate + 8 glutamate + 3 glutamine + 3 glycine + 81 H+ + 4 isoleucine + 12 leucine + 9 lysine + 2 methionine + 4 phenylalanine + 82 Pi + 4 proline + 9 serine + 3 threonine + tryptophan + 7 valine in the cytosol. MAR05268, no gene assigned. Closed in the default model.
- apoC2 + 100 ATP + 200 H2O => 100 ADP + 7 alanine + 2 arginine + asparagine + 4 aspartate + 8 glutamate + 8 glutamine + 5 glycine + 104 H+ + isoleucine + 15 leucine + 6 lysine + 3 methionine + 4 phenylalanine + 100 Pi + 5 proline + 9 serine + 10 threonine + tryptophan + 5 tyrosine + 7 valine in the cytosol. MAR05269, no gene assigned. Closed in the default model.
- apoC3 + 98 ATP + 196 H2O => 98 ADP + 15 alanine + 4 arginine + 7 aspartate + 5 glutamate + 6 glutamine + 3 glycine + 100 H+ + histidine + 11 leucine + 6 lysine + 3 methionine + 4 phenylalanine + 98 Pi + 3 proline + 12 serine + 5 threonine + 3 tryptophan + 2 tyrosine + 9 valine in the cytosol. MAR05270, no gene assigned. Closed in the default model.
- 2673 ATP + fibrinogen + 5346 H2O => 2673 ADP + 134 alanine + 134 arginine + 138 asparagine + 176 aspartate + 48 cysteine + 186 glutamate + 110 glutamine + 262 glycine + 2747 H+ + 62 histidine + 104 isoleucine + 166 leucine + 154 lysine + 48 methionine + 98 phenylalanine + 2673 Pi + 114 proline + 278 serine + 182 threonine + 60 tryptophan + 98 tyrosine + 122 valine in the cytosol. MAR05271, no gene assigned. Closed in the default model.
- 2673 ATP + fibrinogen + 5346 H2O => 2673 ADP + 134 alanine + 134 arginine + 138 asparagine + 176 aspartate + 48 cysteine + 186 glutamate + 110 glutamine + 262 glycine + 2747 H+ + 62 histidine + 104 isoleucine + 166 leucine + 154 lysine + 48 methionine + 98 phenylalanine + 2673 Pi + 114 proline + 278 serine + 182 threonine + 60 tryptophan + 98 tyrosine + 122 valine in the lysosome. MAR05272, encoded by CTSA or CTSG or LGMN or CTSZ or CTSH or CTSC or CTSD or NAPSA or CTSL or CTSV or CTSK or CTSS or CTSB or TPP1 or CTSW or CTSF or CTSE or CTSO. Closed in the default model.
- 405 ATP + 810 H2O + haptoglobin => 405 ADP + 30 alanine + 9 arginine + 21 asparagine + 25 aspartate + 12 cysteine + 25 glutamate + 17 glutamine + 31 glycine + 411 H+ + 13 histidine + 18 isoleucine + 31 leucine + 35 lysine + 5 methionine + 8 phenylalanine + 405 Pi + 21 proline + 18 serine + 22 threonine + 8 tryptophan + 21 tyrosine + 36 valine in the cytosol. MAR05273, no gene assigned. Closed in the default model.
- 405 ATP + 810 H2O + haptoglobin => 405 ADP + 30 alanine + 9 arginine + 21 asparagine + 25 aspartate + 12 cysteine + 25 glutamate + 17 glutamine + 31 glycine + 411 H+ + 13 histidine + 18 isoleucine + 31 leucine + 35 lysine + 5 methionine + 8 phenylalanine + 405 Pi + 21 proline + 18 serine + 22 threonine + 8 tryptophan + 21 tyrosine + 36 valine in the lysosome. MAR05274, encoded by CTSA or CTSG or LGMN or CTSZ or CTSH or CTSC or CTSD or NAPSA or CTSL or CTSV or CTSK or CTSS or CTSB or TPP1 or CTSW or CTSF or CTSE or CTSO. Closed in the default model.
- 809 ATP + 1618 H2O + plasminogen => 809 ADP + 37 alanine + 42 arginine + 40 asparagine + 36 aspartate + 48 cysteine + 56 glutamate + 31 glutamine + 62 glycine + 810 H+ + 24 histidine + 22 isoleucine + 48 leucine + 49 lysine + 11 methionine + 21 phenylalanine + 809 Pi + 69 proline + 56 serine + 61 threonine + 19 tryptophan + 30 tyrosine + 48 valine in the cytosol. MAR05275, no gene assigned. Closed in the default model.
- 809 ATP + 1618 H2O + plasminogen => 809 ADP + 37 alanine + 42 arginine + 40 asparagine + 36 aspartate + 48 cysteine + 56 glutamate + 31 glutamine + 62 glycine + 810 H+ + 24 histidine + 22 isoleucine + 48 leucine + 49 lysine + 11 methionine + 21 phenylalanine + 809 Pi + 69 proline + 56 serine + 61 threonine + 19 tryptophan + 30 tyrosine + 48 valine in the lysosome. MAR05276, encoded by CTSA or CTSG or LGMN or CTSZ or CTSH or CTSC or CTSD or NAPSA or CTSL or CTSV or CTSK or CTSS or CTSB or TPP1 or CTSW or CTSF or CTSE or CTSO. Closed in the default model.
- 621 ATP + 1242 H2O + prothrombin => 621 ADP + 42 alanine + 44 arginine + 25 asparagine + 35 aspartate + 26 cysteine + 51 glutamate + 26 glutamine + 49 glycine + 634 H+ + 13 histidine + 22 isoleucine + 51 leucine + 29 lysine + 9 methionine + 21 phenylalanine + 621 Pi + 33 proline + 38 serine + 36 threonine + 14 tryptophan + 21 tyrosine + 37 valine in the cytosol. MAR05277, no gene assigned. Closed in the default model.
- 621 ATP + 1242 H2O + prothrombin => 621 ADP + 42 alanine + 44 arginine + 25 asparagine + 35 aspartate + 26 cysteine + 51 glutamate + 26 glutamine + 49 glycine + 634 H+ + 13 histidine + 22 isoleucine + 51 leucine + 29 lysine + 9 methionine + 21 phenylalanine + 621 Pi + 33 proline + 38 serine + 36 threonine + 14 tryptophan + 21 tyrosine + 37 valine in the lysosome. MAR05278, encoded by CTSA or CTSG or LGMN or CTSZ or CTSH or CTSC or CTSD or NAPSA or CTSL or CTSV or CTSK or CTSS or CTSB or TPP1 or CTSW or CTSF or CTSE or CTSO. Closed in the default model.
- MAM00186c + 697 ATP + 1394 H2O => 697 ADP + 61 alanine + 27 arginine + 34 asparagine + 45 aspartate + 40 cysteine + 42 glutamate + 17 glutamine + 52 glycine + 699 H+ + 19 histidine + 15 isoleucine + 65 leucine + 58 lysine + 10 methionine + 28 phenylalanine + 697 Pi + 32 proline + 41 serine + 30 threonine + 8 tryptophan + 26 tyrosine + 48 valine in the cytosol. MAR05279, no gene assigned. Closed in the default model.
- MAM00186l + 697 ATP + 1394 H2O => 697 ADP + 61 alanine + 27 arginine + 34 asparagine + 45 aspartate + 40 cysteine + 42 glutamate + 17 glutamine + 52 glycine + 699 H+ + 19 histidine + 15 isoleucine + 65 leucine + 58 lysine + 10 methionine + 28 phenylalanine + 697 Pi + 32 proline + 41 serine + 30 threonine + 8 tryptophan + 26 tyrosine + 48 valine in the lysosome. MAR05280, encoded by CTSA or CTSG or LGMN or CTSZ or CTSH or CTSC or CTSD or NAPSA or CTSL or CTSV or CTSK or CTSS or CTSB or TPP1 or CTSW or CTSF or CTSE or CTSO. Closed in the default model.
- apoE + 316 ATP + 632 H2O => 316 ADP + 39 alanine + 34 arginine + asparagine + 11 aspartate + 2 cysteine + 40 glutamate + 32 glutamine + 18 glycine + 320 H+ + 2 histidine + 2 isoleucine + 41 leucine + 13 lysine + 8 methionine + 4 phenylalanine + 316 Pi + 8 proline + 14 serine + 12 threonine + 8 tryptophan + 4 tyrosine + 24 valine in the cytosol. MAR05281, no gene assigned. Closed in the default model.
- apoE + 316 ATP + 632 H2O => 316 ADP + 39 alanine + 34 arginine + asparagine + 11 aspartate + 2 cysteine + 40 glutamate + 32 glutamine + 18 glycine + 320 H+ + 2 histidine + 2 isoleucine + 41 leucine + 13 lysine + 8 methionine + 4 phenylalanine + 316 Pi + 8 proline + 14 serine + 12 threonine + 8 tryptophan + 4 tyrosine + 24 valine in the lysosome. MAR05282, encoded by CTSA or CTSG or LGMN or CTSZ or CTSH or CTSC or CTSD or NAPSA or CTSL or CTSV or CTSK or CTSS or CTSB or TPP1 or CTSW or CTSF or CTSE or CTSO.
- apoA1 + 266 ATP + 532 H2O => 266 ADP + 23 alanine + 17 arginine + 5 asparagine + 16 aspartate + 30 glutamate + 19 glutamine + 11 glycine + 273 H+ + 6 histidine + 41 leucine + 22 lysine + 4 methionine + 8 phenylalanine + 266 Pi + 10 proline + 16 serine + 12 threonine + 5 tryptophan + 7 tyrosine + 15 valine in the cytosol. MAR05283, no gene assigned. Closed in the default model.
- apoA1 + 266 ATP + 532 H2O => 266 ADP + 23 alanine + 17 arginine + 5 asparagine + 16 aspartate + 30 glutamate + 19 glutamine + 11 glycine + 273 H+ + 6 histidine + 41 leucine + 22 lysine + 4 methionine + 8 phenylalanine + 266 Pi + 10 proline + 16 serine + 12 threonine + 5 tryptophan + 7 tyrosine + 15 valine in the lysosome. MAR05284, encoded by CTSA or CTSG or LGMN or CTSZ or CTSH or CTSC or CTSD or NAPSA or CTSL or CTSV or CTSK or CTSS or CTSB or TPP1 or CTSW or CTSF or CTSE or CTSO. Closed in the default model.
- 284 ATP + 568 H2O + STAR => 284 ADP + 21 alanine + 20 arginine + 11 asparagine + 10 aspartate + 5 cysteine + 22 glutamate + 17 glutamine + 21 glycine + 277 H+ + 6 histidine + 10 isoleucine + 31 leucine + 19 lysine + 12 methionine + 6 phenylalanine + 284 Pi + 12 proline + 20 serine + 12 threonine + 5 tryptophan + 4 tyrosine + 21 valine in the lysosome. MAR05285, encoded by CTSA or CTSG or LGMN or CTSZ or CTSH or CTSC or CTSD or NAPSA or CTSL or CTSV or CTSK or CTSS or CTSB or TPP1 or CTSW or CTSF or CTSE or CTSO. Closed in the default model.
- 192 ATP + GM2A + 384 H2O => 192 ADP + 10 alanine + 4 arginine + 3 asparagine + 9 aspartate + 8 cysteine + 11 glutamate + 4 glutamine + 13 glycine + 197 H+ + 3 histidine + 12 isoleucine + 28 leucine + 11 lysine + 4 methionine + 5 phenylalanine + 192 Pi + 19 proline + 20 serine + 10 threonine + 3 tryptophan + 4 tyrosine + 12 valine in the lysosome. MAR05286, encoded by CTSA or CTSG or LGMN or CTSZ or CTSH or CTSC or CTSD or NAPSA or CTSL or CTSV or CTSK or CTSS or CTSB or TPP1 or CTSW or CTSF or CTSE or CTSO. Closed in the default model.
- apocytochrome-C + 324 ATP + 648 H2O => 324 ADP + 38 alanine + 23 arginine + 5 asparagine + 14 aspartate + 6 cysteine + 15 glutamate + 7 glutamine + 28 glycine + 316 H+ + 10 histidine + 6 isoleucine + 37 leucine + 14 lysine + 14 methionine + 10 phenylalanine + 324 Pi + 26 proline + 25 serine + 10 threonine + 3 tryptophan + 14 tyrosine + 20 valine in the lysosome. MAR05287, encoded by CTSA or CTSG or LGMN or CTSZ or CTSH or CTSC or CTSD or NAPSA or CTSL or CTSV or CTSK or CTSS or CTSB or TPP1 or CTSW or CTSF or CTSE or CTSO. Closed in the default model.
- 349 ATP + glycogenin + 698 H2O => 349 ADP + 22 alanine + 12 arginine + 12 asparagine + 26 aspartate + 6 cysteine + 15 glutamate + 14 glutamine + 18 glycine + 360 H+ + 9 histidine + 12 isoleucine + 39 leucine + 18 lysine + 8 methionine + 20 phenylalanine + 349 Pi + 15 proline + 31 serine + 25 threonine + 7 tryptophan + 13 tyrosine + 28 valine in the cytosol. MAR05288 (EC 4.2.1.134), encoded by HACD1 or HACD2. PMID 10395894, 10721716, 15489334, 8602861, 8661012.
- apoB48 + 4562 ATP + 9124 H2O => 4562 ADP + 276 alanine + 150 arginine + 245 asparagine + 234 aspartate + 24 cysteine + 297 glutamate + 231 glutamine + 207 glycine + 4587 H+ + 114 histidine + 287 isoleucine + 536 leucine + 356 lysine + 79 methionine + 224 phenylalanine + 4562 Pi + 171 proline + 393 serine + 299 threonine + 37 tryptophan + 153 tyrosine + 250 valine in the lysosome. MAR05290, encoded by CTSA or CTSG or LGMN or CTSZ or CTSH or CTSC or CTSD or NAPSA or CTSL or CTSV or CTSK or CTSS or CTSB or TPP1 or CTSW or CTSF or CTSE or CTSO.
- 474 ATP + 948 H2O + LPL => 474 ADP + 34 alanine + 22 arginine + 20 asparagine + 22 aspartate + 10 cysteine + 31 glutamate + 13 glutamine + 32 glycine + 470 H+ + 16 histidine + 25 isoleucine + 38 leucine + 35 lysine + 7 methionine + 21 phenylalanine + 474 Pi + 20 proline + 43 serine + 25 threonine + 9 tryptophan + 17 tyrosine + 35 valine in the lysosome. MAR05291, no gene assigned. Closed in the default model.
- 104 ATP + 208 H2O + thioredoxin => 104 ADP + 8 alanine + 3 asparagine + 7 aspartate + 5 cysteine + 10 glutamate + 5 glutamine + 5 glycine + 109 H+ + histidine + 4 isoleucine + 6 leucine + 12 lysine + 3 methionine + 9 phenylalanine + 104 Pi + 3 proline + 7 serine + 4 threonine + tryptophan + tyrosine + 11 valine in the cytosol. MAR09817, no gene assigned. Closed in the default model.
- 165 ATP + 330 H2O + mitothioredoxin => 165 ADP + 11 alanine + 9 arginine + 4 asparagine + 12 aspartate + 3 cysteine + 6 glutamate + 10 glutamine + 10 glycine + 163 H+ + 3 histidine + 9 isoleucine + 15 leucine + 11 lysine + 4 methionine + 6 phenylalanine + 165 Pi + 12 proline + 8 serine + 12 threonine + 2 tryptophan + 2 tyrosine + 17 valine in the cytosol. MAR09818, no gene assigned. Closed in the default model.